One subsystem of C_acetobutylicum (DriesClose/Validation-PaRMMoSaHN), a genome-scale metabolic model of an organism or community that the file does not name: 3 reactions and 3 genes.

- ATP + Acetate ⇌ ADP + Acetylphosphate in the cytosol. ATP:acetate phosphotransferase (EC 2.7.2.1), encoded by BCPNCO_09000.
- H2O + 5-10-Methenyltetrahydrofolate ⇌ H+ + 10-Formyltetrahydrofolate in the cytosol. 5,10-Methenyltetrahydrofolate 5-hydrolase(decyclizing) (EC 3.5.4.9), encoded by BCPNCO_10700.
- H2O + H+ + Guanine → NH3 + XAN in the cytosol. Guanine aminohydrolase (EC 3.5.4.3), encoded by BCPNCO_01580.

Subsystem: purine nucleobases degradation I (anaerobic)